One subsystem of PS_utrecht_gapfilled_RCH2-N-Acetyl-D-glucosamine (NJPBioInfoProjects/bf768_final_project_psimiae_database), a genome-scale metabolic model of an organism or community that the file does not name: 12 reactions and 40 genes.
The model file names no subsystems; reactions are grouped by the subsystem or pathway that their identifiers have in BiGG, VMH, KEGG or MetaCyc, so a group may be only a fragment of its pathway.

reaction | equation | compartment | EC | gene rule | PMID
Acetyl-CoA:acetyl-CoA C-acetyltransferase | 2 Acetyl-CoA => CoA + Acetoacetyl-CoA | cytosol | 2.3.1.9 | (PS417_13855 and PS417_19210 and PS417_21220 and PS417_15175 and PS417_10515 and PS417_03145) or PS417_07580 | -
(S)-3-Hydroxybutanoyl-CoA:NAD+ oxidoreductase | Acetoacetyl-CoA + H+ + NADH => NAD + (S)-3-Hydroxybutyryl-CoA | cytosol | 1.1.1.211, 1.1.1.35 | - | -
(S)-3-Hydroxybutanoyl-CoA hydro-lyase | (S)-3-Hydroxybutyryl-CoA => H2O + Crotonyl-CoA | cytosol | 4.2.1.55, 4.2.1.17, 4.2.1.- | PS417_19590 and PS417_08535 and PS417_21195 and PS417_11445 and PS417_10680 and PS417_07030 and PS417_12870 and PS417_13845 and PS417_22625 | -
Butanoyl-CoA:oxygen 2-oxidoreductase | Crotonyl-CoA + FADH2 => FAD + H+ + Butyryl-CoA | cytosol | 1.3.99.-, 1.3.3.6, 1.3.99.3, 1.3.8.1, 1.3.99.2 | PS417_16810 and PS417_00580 and PS417_20795 and PS417_16045 and PS417_13850 and PS417_16990 and PS417_09185 and PS417_25965 and PS417_24590 and PS417_15190 and PS417_25960 and PS417_10685 and PS417_14420 and PS417_14930 and PS417_02170 and PS417_14510 and PS417_17925 and PS417_13840 and PS417_25975 and PS417_01080 and PS417_18905 and PS417_16815 and PS417_04135 and PS417_19585 | -
Lauroyl-CoA:(acceptor) 2,3-oxidoreductase | FAD + H+ + Lauroyl-CoA <=> FADH2 + (2E)-Dodecenoyl-CoA | cytosol | 1.3.3.6, 1.3.99.3, 1.3.99.13, 1.3.99.- | PS417_16810 and PS417_00580 and PS417_20795 and PS417_16045 and PS417_13850 and PS417_16990 and PS417_09185 and PS417_25965 and PS417_24590 and PS417_15190 and PS417_25960 and PS417_10685 and PS417_14420 and PS417_14930 and PS417_02170 and PS417_14510 and PS417_17925 and PS417_13840 and PS417_25975 and PS417_18905 and PS417_01080 and PS417_16815 and PS417_04135 and PS417_19585 | -
Decanoyl-CoA:(acceptor) 2,3-oxidoreductase | FAD + H+ + Decanoyl-CoA <=> FADH2 + (2E)-Decenoyl-CoA | cytosol | 1.3.3.6, 1.3.99.3, 1.3.99.13, 1.3.99.- | PS417_16810 and PS417_00580 and PS417_20795 and PS417_16045 and PS417_13850 and PS417_16990 and PS417_09185 and PS417_25965 and PS417_24590 and PS417_15190 and PS417_25960 and PS417_10685 and PS417_14420 and PS417_14930 and PS417_02170 and PS417_14510 and PS417_17925 and PS417_13840 and PS417_25975 and PS417_01080 and PS417_18905 and PS417_16815 and PS417_04135 and PS417_19585 | -
Glutaryl-CoA:(acceptor) 2,3-oxidoreductase (decarboxylating) | FAD + H+ + Glutaryl-CoA => CO2 + Crotonyl-CoA + FADH2 | cytosol | 1.3.99.7 | PS417_16810 and PS417_00580 and PS417_20795 and PS417_16045 and PS417_13850 and PS417_16990 and PS417_09185 and PS417_25965 and PS417_24590 and PS417_15190 and PS417_25960 and PS417_10685 and PS417_14420 and PS417_14930 and PS417_02170 and PS417_14510 and PS417_17925 and PS417_13840 and PS417_25975 and PS417_18905 and PS417_01080 and PS417_16815 and PS417_04135 and PS417_19585 | -
Tetradecanoyl-CoA:(acceptor) 2,3-oxidoreductase | FAD + H+ + Myristoyl-CoA <=> FADH2 + (2E)-Tetradecenoyl-CoA | cytosol | 1.3.3.6, 1.3.99.3, 1.3.99.13, 1.3.99.- | PS417_16810 and PS417_00580 and PS417_20795 and PS417_16045 and PS417_13850 and PS417_16990 and PS417_09185 and PS417_25965 and PS417_24590 and PS417_15190 and PS417_25960 and PS417_10685 and PS417_14420 and PS417_14930 and PS417_02170 and PS417_14510 and PS417_17925 and PS417_13840 and PS417_25975 and PS417_18905 and PS417_01080 and PS417_16815 and PS417_04135 and PS417_19585 | -
Palmitoyl-CoA:oxygen 2-oxidoreductase | FAD + H+ + Palmitoyl-CoA <=> FADH2 + (2E)-Hexadecenoyl-CoA | cytosol | 1.3.99.-, 1.3.3.6, 1.3.99.3, 1.3.99.13, 1.3.8.9 | PS417_16810 and PS417_00580 and PS417_20795 and PS417_16045 and PS417_13850 and PS417_16990 and PS417_09185 and PS417_25965 and PS417_24590 and PS417_15190 and PS417_25960 and PS417_10685 and PS417_14420 and PS417_14930 and PS417_02170 and PS417_14510 and PS417_17925 and PS417_13840 and PS417_25975 and PS417_18905 and PS417_01080 and PS417_16815 and PS417_04135 and PS417_19585 | -
Hexanoyl-CoA:(acceptor) 2,3-oxidoreductase | FAD + H+ + Hexanoyl-CoA <=> FADH2 + (2E)-Hexenoyl-CoA | cytosol | 1.3.99.-, 1.3.3.6, 1.3.99.3, 1.3.8.1, 1.3.99.13 | PS417_16810 and PS417_00580 and PS417_20795 and PS417_16045 and PS417_13850 and PS417_16990 and PS417_09185 and PS417_25965 and PS417_24590 and PS417_15190 and PS417_25960 and PS417_10685 and PS417_14420 and PS417_14930 and PS417_02170 and PS417_14510 and PS417_17925 and PS417_13840 and PS417_25975 and PS417_01080 and PS417_18905 and PS417_16815 and PS417_04135 and PS417_19585 | -
Octanoyl-CoA:oxygen 2-oxidoreductase | FAD + H+ + Octanoyl-CoA <=> FADH2 + (2E)-Octenoyl-CoA | cytosol | 1.3.3.6, 1.3.99.3, 1.3.99.13, 1.3.99.- | PS417_16810 and PS417_00580 and PS417_20795 and PS417_16045 and PS417_13850 and PS417_16990 and PS417_09185 and PS417_25965 and PS417_24590 and PS417_15190 and PS417_25960 and PS417_10685 and PS417_14420 and PS417_14930 and PS417_02170 and PS417_14510 and PS417_17925 and PS417_13840 and PS417_25975 and PS417_18905 and PS417_01080 and PS417_16815 and PS417_04135 and PS417_19585 | -
acyl-CoA dehydrogenase (octanoyl-CoA) | (2E)-Octenoyl-CoA + NADH + H+ => Octanoyl-CoA + NAD | cytosol | - | - | -

Genes: PS417_13855, PS417_19210, PS417_21220, PS417_15175, PS417_10515, PS417_03145, PS417_07580, PS417_19590, PS417_08535, PS417_21195, PS417_11445, PS417_10680, PS417_07030, PS417_12870, PS417_13845, PS417_22625, PS417_16810, PS417_00580, PS417_20795, PS417_16045, PS417_13850, PS417_16990, PS417_09185, PS417_25965, PS417_24590, PS417_15190, PS417_25960, PS417_10685, PS417_14420, PS417_14930, PS417_02170, PS417_14510, PS417_17925, PS417_13840, PS417_25975, PS417_18905, PS417_01080, PS417_16815, PS417_04135, PS417_19585

Subsystem: Fatty Acid Degradation